Serratia_liquefaciens_S38_bc38 (TheMEMOLab/SalmonMicrobialGenomeAtlas_SMGA): Tryptophan metabolism
Organism: Serratia liquefaciens
14 reactions and 14 genes.

reaction | equation | compartment | EC | gene rule | PMID
3-Hydroxyanthranilate 3, 4-Dioxygenase | 3-hydroxyanthranilate + O2 -> cis,cis-2-amino-3-(3-oxoprop-1-enyl)but-2-enedioate + H+ | cytosol | 1.13.11.6 | Serratia_liquefaciens_S38_bc38__testmultiplegenomes.RAST.CDS.1871 | -
5-Hydroxy-L-Tryptophan Decarboxy-Lyase | 5-hydroxy-L-tryptophan + H+ -> CO2 + Serotonin | cytosol | 4.1.1.28 | Serratia_liquefaciens_S38_bc38__testmultiplegenomes.RAST.CDS.4926 | -
5-Hydroxykynurenamine Decarboxy-Lyase | 5-hydroxykynurenine + H+ -> 5-Hydroxykynurenamine + CO2 | cytosol | 4.1.1.28 | Serratia_liquefaciens_S38_bc38__testmultiplegenomes.RAST.CDS.4926 | -
Acetyl Coenzyme A C-Acetyltransferase | 2 Acetyl-CoA <-> Acetoacetyl-CoA + CoA | cytosol | 2.3.1.9 | (Serratia_liquefaciens_S38_bc38__testmultiplegenomes.RAST.CDS.1134 or Serratia_liquefaciens_S38_bc38__testmultiplegenomes.RAST.CDS.1886) or (Serratia_liquefaciens_S38_bc38__testmultiplegenomes.RAST.CDS.2765 or Serratia_liquefaciens_S38_bc38__testmultiplegenomes.RAST.CDS.1886 or Serratia_liquefaciens_S38_bc38__testmultiplegenomes.RAST.CDS.4493) | -
anthranilate synthase | chorismate + L-glutamine -> anthranilate + L-glutamate + H+ + Pyruvate | cytosol | 4.1.3.27 | Serratia_liquefaciens_S38_bc38__testmultiplegenomes.RAST.CDS.198 and Serratia_liquefaciens_S38_bc38__testmultiplegenomes.RAST.CDS.199 | -
anthranilate phosphoribosyltransferase | anthranilate + 5-Phospho-alpha-D-ribose 1-diphosphate -> Diphosphate + N-(5-Phospho-D-ribosyl)anthranilate | cytosol | 2.4.2.18 | Serratia_liquefaciens_S38_bc38__testmultiplegenomes.RAST.CDS.197 | -
phosphoribosylanthranilate isomerase | N-(5-Phospho-D-ribosyl)anthranilate <-> 1-(2-Carboxyphenylamino)-1-deoxy-D-ribulose 5-phosphate | cytosol | 5.3.1.24 | Serratia_liquefaciens_S38_bc38__testmultiplegenomes.RAST.CDS.195 or Serratia_liquefaciens_S38_bc38__testmultiplegenomes.RAST.CDS.196 | -
indole-3-glycerol-phosphate synthase | 1-(2-Carboxyphenylamino)-1-deoxy-D-ribulose 5-phosphate + H+ -> C-(3-Indolyl)-glycerol 3-phosphate + CO2 + H2O | cytosol | 4.1.1.48 | Serratia_liquefaciens_S38_bc38__testmultiplegenomes.RAST.CDS.196 or Serratia_liquefaciens_S38_bc38__testmultiplegenomes.RAST.CDS.195 | -
tryptophan synthase (indoleglycerol phosphate) | C-(3-Indolyl)-glycerol 3-phosphate + L-serine -> Glyceraldehyde 3-phosphate + H2O + L-tryptophan | cytosol | 4.2.1.20 | Serratia_liquefaciens_S38_bc38__testmultiplegenomes.RAST.CDS.193 and Serratia_liquefaciens_S38_bc38__testmultiplegenomes.RAST.CDS.194 | -
(1S,2R)-1-C-(indol-3-yl)glycerol 3-phosphate | C-(3-Indolyl)-glycerol 3-phosphate <-> Glyceraldehyde 3-phosphate + Indole | cytosol | - | Serratia_liquefaciens_S38_bc38__testmultiplegenomes.RAST.CDS.194 and Serratia_liquefaciens_S38_bc38__testmultiplegenomes.RAST.CDS.193 | -
tryptophan synthase (indole) | Indole + L-serine -> H2O + L-tryptophan | cytosol | 4.2.1.122, 4.2.1.20 | Serratia_liquefaciens_S38_bc38__testmultiplegenomes.RAST.CDS.194 and Serratia_liquefaciens_S38_bc38__testmultiplegenomes.RAST.CDS.193 | -
L-Tryptophan Decarboxy-Lyase | H+ + L-tryptophan -> CO2 + Tryptamine | cytosol | 4.1.1.28 | Serratia_liquefaciens_S38_bc38__testmultiplegenomes.RAST.CDS.4926 | -
L-Tryptophan:Oxygen 2, 3-Oxidoreductase (Decyclizing) | O2 + L-tryptophan -> N-formyl-L-kynurenine | cytosol | 1.13.11.11, 1.13.11.52 | Serratia_liquefaciens_S38_bc38__testmultiplegenomes.RAST.CDS.4954 | -
anthranilate synthase 2 | chorismate + Ammonium -> anthranilate + H2O + H+ + Pyruvate | cytosol | 4.1.3.27 | Serratia_liquefaciens_S38_bc38__testmultiplegenomes.RAST.CDS.199 and Serratia_liquefaciens_S38_bc38__testmultiplegenomes.RAST.CDS.198 | -